Purine and Pyrimidine Biosynthesis in Limosilactobacillus reuteri
Subsystem of Lreu_ca_gp_0531 (Lactobacillus_reuteri_MM41A_GEM), a genome-scale metabolic model of Limosilactobacillus reuteri. It holds 24 reactions and 24 genes.
The model file names no subsystems; reactions are grouped by the subsystem or pathway that their identifiers have in BiGG, VMH, KEGG or MetaCyc, so a group may be only a fragment of its pathway.

reaction | equation | compartment | EC | gene rule | PMID
Phosphoribosylaminoimidazole carboxylase (mutase rxn) | 5-amino-1-(5-phospho-D-ribosyl)imidazole-4-carboxylate ⇌ 5-phosphoribosyl-5-carboxyaminoimidazole | cytosol | 5.4.99.18 | G_MBLCLPDI_00140 | -
Aspartate carbamoyltransferase | L-Aspartate + Carbamoyl phosphate → N-Carbamoyl-L-aspartate + H+ + Phosphate | cytosol | 2.1.3.2 | G_MBLCLPDI_00129 | -
Dihydroorotase | (S)-Dihydroorotate + H2O ⇌ N-Carbamoyl-L-aspartate + H+ | cytosol | 3.5.2.3 | G_MBLCLPDI_00130 | -
CTP synthase (glutamine) | ATP + L-Glutamine + H2O + UTP → ADP + CTP + L-Glutamate + 2 H+ + Phosphate | cytosol | 6.3.4.2 | G_MBLCLPDI_00248 | -
Dihydoorotic acid dehydrogenase  irreversible | (S)-Dihydroorotate + O2 → Hydrogen peroxide + Orotate | cytosol | 1.3.99.11 | G_MBLCLPDI_00131 | -
Orotate phosphoribosyltransferase | Orotidine 5'-phosphate + Diphosphate ⇌ Orotate + 5-Phospho-alpha-D-ribose 1-diphosphate | cytosol | 2.4.2.10 | G_MBLCLPDI_00133 | -
Glutamine phosphoribosyldiphosphate amidotransferase | L-Glutamine + H2O + 5-Phospho-alpha-D-ribose 1-diphosphate → L-Glutamate + Diphosphate + 5-Phospho-beta-D-ribosylamine | cytosol | 2.4.2.14 | G_MBLCLPDI_00147 | -
Phosphoribosylglycinamide synthase | ATP + Glycine + 5-Phospho-beta-D-ribosylamine ⇌ ADP + N1-(5-Phospho-D-ribosyl)glycinamide + H+ + Phosphate | cytosol | 6.3.4.13 | G_MBLCLPDI_00148 or G_MBLCLPDI_00151 | -
Phosphoribosylglycinamide formyltransferase | 10-Formyltetrahydrofolate + N1-(5-Phospho-D-ribosyl)glycinamide ⇌ N2-Formyl-N1-(5-phospho-D-ribosyl)glycinamide + H+ + 5,6,7,8-Tetrahydrofolate | cytosol | 2.1.2.2 | G_MBLCLPDI_00149 | -
Phosphoribosylformylglycinamidine synthase | ATP + N2-Formyl-N1-(5-phospho-D-ribosyl)glycinamide + L-Glutamine + H2O → ADP + 2-(Formamido)-N1-(5-phospho-D-ribosyl)acetamidine + L-Glutamate + H+ + Phosphate | cytosol | 6.3.5.3 | G_MBLCLPDI_00145 | -
Phosphoribosylaminoimidazole synthase | ATP + 2-(Formamido)-N1-(5-phospho-D-ribosyl)acetamidine → ADP + 5-amino-1-(5-phospho-D-ribosyl)imidazole + 2 H+ + Phosphate | cytosol | 6.3.3.1 | G_MBLCLPDI_00148 | -
Phosphoribosylaminoimidazole carboxylase | 5-amino-1-(5-phospho-D-ribosyl)imidazole + ATP + Bicarbonate → 5-phosphoribosyl-5-carboxyaminoimidazole + ADP + H+ + Phosphate | cytosol | 6.3.4.18 | G_MBLCLPDI_01598 | -
Phosphoribosylaminoimidazolecarboxamide formyltransferase | 10-Formyltetrahydrofolate + 5-Amino-1-(5-Phospho-D-ribosyl)imidazole-4-carboxamide ⇌ 5-Formamido-1-(5-phospho-D-ribosyl)imidazole-4-carboxamide + 5,6,7,8-Tetrahydrofolate | cytosol | 2.1.2.3 | G_MBLCLPDI_00150 | -
IMP cyclohydrolase | 5-Formamido-1-(5-phospho-D-ribosyl)imidazole-4-carboxamide → H2O + IMP | cytosol | 2.1.2.3, 3.5.4.10 | G_MBLCLPDI_00150 | -
Adenylosuccinate synthase | L-Aspartate + GTP + IMP → N6-(1,2-Dicarboxyethyl)-AMP + GDP + 2 H+ + Phosphate | cytosol | 6.3.4.4 | G_MBLCLPDI_00074 | -
Adenylsuccinate lyase | N6-(1,2-Dicarboxyethyl)-AMP ⇌ AMP + Fumarate | cytosol | 4.3.2.2 | G_MBLCLPDI_00142 | -
Adenylosuccinate lyase | (S)-2-[5-Amino-1-(5-phospho-D-ribosyl)imidazole-4-carboxamido]succinate ⇌ 5-Amino-1-(5-Phospho-D-ribosyl)imidazole-4-carboxamide + Fumarate | cytosol | 4.3.2.2 | G_MBLCLPDI_00142 | -
IMP dehydrogenase | H2O + IMP + NAD+ → H+ + NADH + Xanthosine 5'-phosphate | cytosol | 1.1.1.205 | G_MBLCLPDI_00122 | -
GMP synthase | ATP + Ammonium + Xanthosine 5'-phosphate → AMP + GMP + 2 H+ + Diphosphate | cytosol | 6.3.5.2 | G_MBLCLPDI_02058 | -
Guanylate kinase  GMPdATP | DATP + GMP ⇌ DADP + GDP | cytosol | 2.7.4.8 | G_MBLCLPDI_01308 or G_MBLCLPDI_01794 | -
GMP reductase | GMP + 2 H+ + NADPH → IMP + NADP+ + Ammonium | cytosol | 1.7.1.7 | G_MBLCLPDI_00073 | -
GMP synthase | ATP + L-Glutamine + H2O + Xanthosine 5'-phosphate → AMP + L-Glutamate + GMP + 2 H+ + Diphosphate | cytosol | 6.3.5.2 | G_MBLCLPDI_00687 or G_MBLCLPDI_01772 or G_MBLCLPDI_02058 | -
Orotidine-5'-phosphate decarboxylase | H+ + Orotidine 5'-phosphate → CO2 + UMP | cytosol | 4.1.1.23 | G_MBLCLPDI_00132 | -
Phosphoribosylaminoimidazolesuccinocarboxamide synthase | 5-amino-1-(5-phospho-D-ribosyl)imidazole-4-carboxylate + L-Aspartate + ATP → (S)-2-[5-Amino-1-(5-phospho-D-ribosyl)imidazole-4-carboxamido]succinate + ADP + H+ + Phosphate | cytosol | 6.3.2.6 | G_MBLCLPDI_00143 | -

Genes: G_MBLCLPDI_00142, G_MBLCLPDI_00074, G_MBLCLPDI_00150, G_MBLCLPDI_01598, G_MBLCLPDI_00140, G_MBLCLPDI_00129, G_MBLCLPDI_00248, G_MBLCLPDI_00131, G_MBLCLPDI_00130, G_MBLCLPDI_00149, G_MBLCLPDI_01308, G_MBLCLPDI_01794, G_MBLCLPDI_00147, G_MBLCLPDI_00073, G_MBLCLPDI_02058, G_MBLCLPDI_00687, G_MBLCLPDI_01772, G_MBLCLPDI_00122, G_MBLCLPDI_00132, G_MBLCLPDI_00133, G_MBLCLPDI_00148, G_MBLCLPDI_00151, G_MBLCLPDI_00143, G_MBLCLPDI_00145